Arginine and proline metabolism in Secundilactobacillus mixtipabuli
Subsystem of Lactobacillus mixtipabuli strain IWT30 (Tjmoutinho/Lactobacillus), a genome-scale metabolic model of Secundilactobacillus mixtipabuli. It holds 24 reactions and 24 genes.
The model file names no subsystems; reactions are grouped by the subsystem or pathway that their identifiers have in BiGG, VMH, KEGG or MetaCyc, so a group may be only a fragment of its pathway.

1. Creatinine iminohydrolase (rxn02090_c), EC 3.5.4.1, 3.5.4.21
   H2O + H+ + Creatinine ⇌ NH3 + N-Methylhydantoin  (cytosol)
   Genes: 1435342_._4_._peg_._605

2. 1-Pyrroline-4-hydroxy-2-carboxylate aminohydrolase (decyclizing) (rxn01635_c), EC 3.5.4.22
   NH3 + 2,5-Dioxopentanoate → H2O + H+ + 1-Pyrroline-4-hydroxy-2-carboxylate  (cytosol)
   Genes: 1435342_._4_._peg_._603

3. gamma-glutamyl-gamma aminobutyric acid dehydrogenase (rxn05127_c), EC 1.2.1.-
   H2O + NADP + gamma-glutamyl-gamma-butyraldehyde → NADPH + 2 H+ + gamma-Glutamyl-GABA  (cytosol)
   Genes: 1435342_._4_._peg_._948

4. L-Arginine iminohydrolase (rxn00395_c), EC 3.5.3.6
   H2O + L-Arginine → NH3 + Citrulline  (cytosol)
   Genes: (1435342_._4_._peg_._1356 or 1435342_._4_._peg_._701) or (1435342_._4_._peg_._1356 or 1435342_._4_._peg_._701)

5. N2-Acetyl-L-ornithine:2-oxoglutarate aminotransferase (rxn01637_c), EC 2.6.1.11
   2-Oxoglutarate + N-Acetylornithine ⇌ L-Glutamate + 2-Acetamido-5-oxopentanoate  (cytosol)
   Genes: 1435342_._4_._peg_._778

6. ATP:L-glutamate 5-phosphotransferase (rxn00179_c), EC 2.7.2.11
   ATP + L-Glutamate ⇌ ADP + L-Glutamyl 5-phosphate  (cytosol)
   Genes: 1435342_._4_._peg_._1955

7. L-glutamate-5-semialdehyde:NADP+ 5-oxidoreductase (phosphorylating) (rxn02373_c), EC 1.2.1.41
   NADPH + H+ + L-Glutamyl 5-phosphate → NADP + Phosphate + L-Glutamate5-semialdehyde  (cytosol)
   Genes: 1435342_._4_._peg_._1954

8. L-glutamate 5-semialdehyde dehydratase (spontaneous) (rxn02374_c)
   L-Glutamate5-semialdehyde → H2O + H+ + 1-Pyrroline-5-carboxylate  (cytosol)

9. L-Proline:NADP+ 5-oxidoreductase (rxn00931_c), EC 1.5.1.2
   NADP + L-Proline ⇌ NADPH + 2 H+ + 1-Pyrroline-5-carboxylate  (cytosol)
   Genes: 1435342_._4_._peg_._1838

10. L-Proline:NAD+ 5-oxidoreductase (rxn00929_c), EC 1.5.1.2
   NAD + L-Proline ⇌ NADH + 2 H+ + 1-Pyrroline-5-carboxylate  (cytosol)
   Genes: 1435342_._4_._peg_._1838

11. Acetyl-CoA:L-glutamate N-acetyltransferase (rxn00192_c), EC 2.3.1.1
   Acetyl-CoA + L-Glutamate → CoA + H+ + N-Acetyl-L-glutamate  (cytosol)
   Genes: 1435342_._4_._peg_._776

12. N2-Acetyl-L-ornithine:L-glutamate N-acetyltransferase (rxn01636_c), EC 2.3.1.35
   L-Glutamate + N-Acetylornithine ⇌ Ornithine + N-Acetyl-L-glutamate  (cytosol)
   Genes: 1435342_._4_._peg_._776

13. L-ornithine carboxy-lyase (putrescine-forming) (rxn00470_c), EC 4.1.1.17
   Ornithine + H+ → CO2 + Putrescine  (cytosol)
   Genes: 1435342_._4_._peg_._954

14. L-Arginine:4-aminobutanoate amidinotransferase (rxn01461_c), EC 2.1.4.1
   L-Arginine + GABA ⇌ Ornithine + 4-Guanidinobutanoate  (cytosol)
   Genes: 1435342_._4_._peg_._744

15. Carbamoyl-phosphate:L-ornithine carbamoyltransferase (rxn01019_c), EC 2.1.3.3
   Ornithine + Carbamoylphosphate → Phosphate + H+ + Citrulline  (cytosol)
   Genes: 1435342_._4_._peg_._1357 or 1435342_._4_._peg_._698 or 1435342_._4_._peg_._702

16. 4-Guanidinobutanoate amidinohydrolase (rxn01462_c), EC 3.5.3.7
   H2O + 4-Guanidinobutanoate ⇌ Urea + GABA  (cytosol)
   Genes: 1435342_._4_._peg_._465 or 1435342_._4_._peg_._931

17. ATP:N-acetyl-L-glutamate 5-phosphotransferase (rxn01917_c), EC 2.7.2.8
   ATP + N-Acetyl-L-glutamate ⇌ ADP + n-acetylglutamyl-phosphate  (cytosol)
   Genes: 1435342_._4_._peg_._777 or 1435342_._4_._peg_._777

18. N-acetyl-L-glutamate-5-semialdehyde:NADP+ 5-oxidoreductase (phosphrylating) (rxn02465_c), EC 1.2.1.38
   NADPH + H+ + n-acetylglutamyl-phosphate → NADP + Phosphate + 2-Acetamido-5-oxopentanoate  (cytosol)
   Genes: 1435342_._4_._peg_._775

19. 4-Guanidinobutanamide amidohydrolase (rxn02275_c), EC 3.5.1.4
   H2O + 4-Guanidinobutanamide → NH3 + 4-Guanidinobutanoate  (cytosol)
   Genes: 1435342_._4_._peg_._1014

20. carbamoyl-phosphate:N2-acetyl-L-ornithine carbamoyltransferase (rxn05012_c), EC 2.1.3.9
   Carbamoylphosphate + N-Acetylornithine → Phosphate + H+ + N-Acetyl-L-citrulline  (cytosol)
   Genes: 1435342_._4_._peg_._745

21. 4-aminobutanal:NAD+ 1-oxidoreductase (rxn01851_c), EC 1.2.1.-, 1.2.1.19, 1.2.1.3
   H2O + NAD + 4-Aminobutanal → NADH + 2 H+ + GABA  (cytosol)
   Genes: 1435342_._4_._peg_._948 or 1435342_._4_._peg_._1283

22. rxn05126 (rxn05126_c), EC 1.2.1.-
   H2O + NAD + gamma-glutamyl-gamma-butyraldehyde → NADH + 2 H+ + gamma-Glutamyl-GABA  (cytosol)
   Genes: 1435342_._4_._peg_._948

23. N2-succinyl-L-arginine iminohydrolase (decarboxylating) (rxn02927_c), EC 2.6.1.69, 3.5.3.23
   2 H2O + 2 H+ + N2-Succinyl-L-arginine → CO2 + 2 NH3 + N2-Succinyl-L-ornithine  (cytosol)
   Genes: 1435342_._4_._peg_._1356 or 1435342_._4_._peg_._701

24. Agmatine iminohydrolase (rxn01029_c), EC 3.5.3.12
   H2O + Agmatine → NH3 + N-Carbamoylputrescine  (cytosol)
   Genes: 1435342_._4_._peg_._344 or 1435342_._4_._peg_._346

Genes: 1435342_._4_._peg_._1955, 1435342_._4_._peg_._776, 1435342_._4_._peg_._605, 1435342_._4_._peg_._954, 1435342_._4_._peg_._603, 1435342_._4_._peg_._948, 1435342_._4_._peg_._1356, 1435342_._4_._peg_._701, 1435342_._4_._peg_._778, 1435342_._4_._peg_._1014, 1435342_._4_._peg_._465, 1435342_._4_._peg_._931, 1435342_._4_._peg_._777, 1435342_._4_._peg_._1838, 1435342_._4_._peg_._745, 1435342_._4_._peg_._744, 1435342_._4_._peg_._1283, 1435342_._4_._peg_._1954, 1435342_._4_._peg_._775, 1435342_._4_._peg_._344, 1435342_._4_._peg_._346, 1435342_._4_._peg_._1357, 1435342_._4_._peg_._698, 1435342_._4_._peg_._702